EMBL GEMs Bacillus licheniformis DSM 13 ATCC 14580 ATCC 14580 DSM 13: Nucleotide Metabolism
Organism: Bacillus licheniformis DSM 13 ATCC 14580 ATCC 14580 DSM 13
4 reactions and 4 genes.
The model file names no subsystems; reactions are grouped by the subsystem or pathway that their identifiers have in BiGG, VMH, KEGG or MetaCyc, so a group may be only a fragment of its pathway.

1. Adenylate kinase (Inorganic triphosphate) (ADK2), EC 2.7.4.3
   AMP + Inorganic triphosphate <=> ADP + Diphosphate  (cytosol)
   Genes: SR852_RS02270 [WP_003178371_1]

2. CMP deaminase (CMPDAi), EC 3.5.4.12
   CMP + H+ + H2O => Ammonium + UMP  (cytosol)
   Genes: SR852_RS11150 [WP_003183690_1]

3. CTP synthase  NH3 (CTPS1), EC 6.3.4.2
   ATP + Ammonium + UTP => ADP + CTP + 2 H+ + Phosphate  (cytosol)
   Genes: SR852_RS05180 [WP_003186064_1]

4. 5-Methylcytosine aminohydrolase (MCSNAH), EC 3.5.4.1
   H+ + H2O + 5-Methylcytosine <=> Ammonium + Thymine  (cytosol)
   Genes: tadA [WP_009330054_1]

Genes: SR852_RS02270, SR852_RS11150, SR852_RS05180, tadA